Aminobenzoate degradation - Agrobacterium vitis VAR03-1
KEGG pathway avf00627
Organism: Agrobacterium vitis VAR03-1 (Prokaryotes > Bacteria > Alphaproteobacteria > Agrobacterium)
Derived from the reference map by orthology, which does not show that the pathway is active here.
Only part of this genome's gene assignments is listed here.
Class: Metabolism > Xenobiotics biodegradation and metabolism

Reactions:
Vanillate => 3,4-Dihydroxybenzoate. Vanillate + Tetrahydrofolate <=> 3,4-Dihydroxybenzoate + 5-Methyltetrahydrofolate (R10136, EC 2.1.1.341). Catalysed by vanillate/3-O-methylgallate O-demethylase: gcvT (RvVAR031_42080).
4-Hydroxybenzaldehyde => 4-Hydroxybenzoate. 4-Hydroxybenzaldehyde + NAD+ + H2O <=> 4-Hydroxybenzoate + NADH + H+ (R01293, EC 1.2.1.28). Catalysed by benzaldehyde dehydrogenase (NAD): xylcC (RvVAR031_pl03370).
Links Ferulate and Feruloyl-CoA. Ferulate + CoA + ATP <=> Feruloyl-CoA + Products of ATP breakdown (R05744, EC 6.2.1.34). Catalysed by trans-feruloyl-CoA synthase: RvVAR031_16140.
Benzaldehyde => Benzoate. Benzaldehyde + NAD+ + H2O <=> Benzoate + NADH + H+ (R01419, EC 1.2.1.28). Catalysed by benzaldehyde dehydrogenase (NAD): xylcC.
Phenol => 4-Hydroxybenzoate. 4-Hydroxybenzoate <=> Phenol + CO2 (R01238, EC 4.1.1.61). Catalysed by flavin prenyltransferase: ubiX (RvVAR031_pl05100).
Benzonitrile => Benzoate. Benzonitrile + 2 H2O <=> Benzoate + Ammonia (R05591, EC 3.5.5.1). Catalysed by nitrilase: RvVAR031_pl02290.
Benzamide => Benzoate. Benzamide + H2O <=> Benzoate + Ammonia (R05590, EC 3.5.1.4). Catalysed by amidase: RvVAR031_39790.
3-O-Methylgallate => Gallate. 3-O-Methylgallate + Tetrahydrofolate <=> Gallate + 5-Methyltetrahydrofolate (R09271, EC 2.1.1.341). Catalysed by vanillate/3-O-methylgallate O-demethylase: gcvT.

Other genes on the map:
RvVAR031_16150: crotonase [K18383; EC 4.1.2.61]
